SRR9275136.asm1 (Gibbons-Lab/2021_microbiome_course_data): Xylan Metabolism
Organism: an organism or community that the file does not name
4 reactions and 2 genes.
The model file names no subsystems; reactions are grouped by the subsystem or pathway that their identifiers have in BiGG, VMH, KEGG or MetaCyc, so a group may be only a fragment of its pathway.

1. Alpha-glucuronidase, de-branching xylan (GLCURS1)
   H2O + Xylan (4 backbone units, 1 glcur side chain) <-> D-Glucuronate + Xylotetraose  (cytosol)
   MetaNetX MNXR100232

2. Exo-xylosidase (XYLOS1)
   3 H2O + Xylotetraose <-> 4 D-Xylose  (cytosol)
   Genes: k141_43_10 or k141_43_4
   MetaNetX MNXR105258

3. Exo-xylosidase (XYLOS2)
   2 H2O + Xylotriose <-> 3 D-Xylose  (cytosol)
   Genes: k141_43_10 or k141_43_4
   MetaNetX MNXR105259

4. Exo-xylosidase (XYLOS3)
   H2O + Xylobiose <-> 2 D-Xylose  (cytosol)
   Genes: k141_43_10 or k141_43_4
   MetaNetX MNXR105260

Genes: k141_43_10, k141_43_4